iBsu1103 (wbryant/incognito): Reactions with no subsystem (part 1 of 8)
Organism: an organism or community that the file does not name
1437 reactions and 1108 genes.

- Phosphate [extracellular] + 3 Na+ [extracellular] <=> Phosphate [cytosol] + 3 Na+ [cytosol]. PIt8 (EC 2.A.58.-.-), encoded by peg.2545.
- H+ [extracellular] + D-Glucarate [extracellular] <=> H+ [cytosol] + D-Glucarate [cytosol]. glucarate transport in via proton symport (EC 2.A.3.1.-), encoded by peg.249.
- D-Glucarate => H2O + 2-Dehydro-3-deoxy-D-glucarate in the cytosol. D-glucarate hydro-lyase (EC 4.2.1.40), encoded by peg.250.
- D-Glucarate => H2O + 5-Dehydro-4-deoxy-D-glucarate in the cytosol. D-Glucarate hydro-lyase (EC 4.2.1.40), encoded by peg.250.
- H+ + 5-Dehydro-4-deoxy-D-glucarate => H2O + CO2 + 2,5-Dioxopentanoate in the cytosol. 5-Dehydro-4-deoxy-D-glucarate hydro-lyase (decarboxylating) (EC 4.2.1.41), encoded by peg.247.
- H2O + NADP + 2,5-Dioxopentanoate <=> NADPH + 2-Oxoglutarate + 2 H+ in the cytosol. 2,5-dioxopentanoate:NADP+ 5-oxidoreductase (EC 1.2.1.26), encoded by peg.248.
- 2-Oxoglutarate + 4-Hydroxy-L-glutamate <=> L-Glutamate + 4-Hydroxy-2-oxoglutarate in the cytosol. 4-Hydroxy-L-glutamate:2-oxoglutarate aminotransferase (EC 2.6.1.23), encoded by (peg.3775) or (peg.2241).
- L-Glutamate + 3MOP => 2-Oxoglutarate + L-Isoleucine in the cytosol. L-Isoleucine:2-oxoglutarate aminotransferase (EC 2.6.1.42), encoded by (peg.240) or (peg.3860).
- 2-Oxoglutarate + phosphoserine <=> L-Glutamate + 3-Phosphonooxypyruvate in the cytosol. 3-Phosphoserine:2-oxoglutarate aminotransferase (EC 2.6.1.52), encoded by peg.1002.
- L-Glutamate [extracellular] + Na+ [extracellular] <=> L-Glutamate [cytosol] + Na+ [cytosol]. GLUt4i, encoded by (peg.913) or (peg.1022).
- 2 H2O + NAD + 1-Pyrroline-5-carboxylate <=> NADH + L-Glutamate + H+ in the cytosol. L-1-Pyrroline-5-carboxylate:NAD+ oxidoreductase (EC 1.5.1.12), encoded by (peg.322) or (peg.3784).
- ATP + L-Glutamate + H+ <=> ADP + L-Glutamyl 5-phosphate in the cytosol. ATP:L-glutamate 5-phosphotransferase (EC 2.7.2.11), encoded by (peg.1314) or (peg.1851).
- NADPH + L-Glutamyl 5-phosphate => NADP + Phosphate + L-Glutamate5-semialdehyde in the cytosol. L-Glutamate-5-semialdehyde:NADP+ 5-oxidoreductase (phosphorylationg) (EC 1.2.1.41), encoded by peg.1315.
- 2-Oxoglutarate + Ornithine <=> L-Glutamate + L-Glutamate5-semialdehyde in the cytosol. L-Ornithine:2-oxo-acid aminotransferase (EC 2.6.1.13), encoded by peg.4040.
- 0.4928 L-Glutamate + 0.7723 Glycine + 0.5051 L-Alanine + 0.6114 L-Lysine + 0.2801 L-Aspartate + 0.3653 L-Arginine + 0.4928 L-Glutamine + 0.4091 L-Serine + 0.2145 L-Methionine + 0.1028 L-Tryptophan + 0.3329 L-Phenylalanine + 0.2097 L-Tyrosine + 0.1073 L-Cysteine + 0.6555 L-Leucine + 0.1546 L-Histidine + 0.3041 L-Proline + 0.2801 L-Asparagine + 0.5807 L-Valine + 0.3526 L-Threonine + 0.5107 L-Isoleucine <=> Protein in the cytosol. Protein synthesis (B. subtilis), encoded by (peg.103 and peg.119 and peg.116 and peg.117 and peg.128 and peg.131 and peg.4056 and peg.104 and peg.105 and peg.149 and peg.126 and peg.135 and peg.123 and peg.144 and peg.132 and peg.1606 and peg.2888 and peg.2799 and peg.121 and peg.118 and peg.127 and peg.2797 and peg.1584 and peg.124 and peg.134 and peg.3714 and peg.1510 and peg.2494 and peg.99 and peg.4112 and peg.2889 and peg.140 and peg.1652 and peg.122 and peg.2969 and peg.133 and peg.4097 and peg.111 and peg.130 and peg.150 and peg.115 and peg.142 and peg.110 and peg.141 and peg.129 and peg.1671 and peg.1601 and peg.125 and peg.4095 and peg.120 and peg.2558 and peg.2544 and peg.2743 and peg.3740 and peg.2240 and peg.2758 and peg.94 and peg.92 and peg.2530 and peg.2529 and peg.2759 and peg.1545 and peg.3035 and peg.82 and peg.38 and peg.2867 and peg.2866 and peg.1660 and peg.13 and peg.1143 and peg.2970 and peg.2812 and peg.669 and peg.670 and peg.668 and peg.1575 and peg.67 and peg.3762) or (peg.103 and peg.119 and peg.116 and peg.117 and peg.128 and peg.131 and peg.4056 and peg.104 and peg.105 and peg.149 and peg.126 and peg.135 and peg.123 and peg.144 and peg.132 and peg.1606 and peg.2888 and peg.2799 and peg.121 and peg.118 and peg.127 and peg.2797 and peg.1584 and peg.124 and peg.134 and peg.3714 and peg.1510 and peg.2494 and peg.99 and peg.4112 and peg.2889 and peg.140 and peg.1652 and peg.122 and peg.2969 and peg.133 and peg.4097 and peg.111 and peg.130 and peg.150 and peg.115 and peg.142 and peg.110 and peg.141 and peg.129 and peg.1671 and peg.1601 and peg.125 and peg.4095 and peg.120 and peg.2558 and peg.2544 and peg.2743 and peg.3740 and peg.2240 and peg.2758 and peg.94 and peg.92 and peg.2530 and peg.2529 and peg.2759 and peg.1545 and peg.3035 and peg.82 and peg.38 and peg.2867 and peg.2866 and peg.1660 and peg.13 and peg.1143 and peg.2970 and peg.2812 and peg.669 and peg.670 and peg.668 and peg.1575 and peg.67 and peg.2898).
- 105 H2O + 105.003 ATP + 0.01822 NAD + 0.0002367 NADPH + 0.001053 NADP + 0.000127618 CoA + 0.0008548 PPi + 0.005253 AMP + 0.0002215 GDP + 0.0004883 GTP + 0.001153 CMP + 0.0006105 CTP + 0.002983 Ca2+ + 0.0002924 CDP + 0.0005939 GMP + 0.000206831 10-Formyltetrahydrofolate + 0.6576 K+ + 0.09474 Mg + 0.003209 fe3 + 0.00014977 mql7 + 0.026 DNA + 0.0655 mRNA + 0.5284 Protein + 0.000273109 ACP + 0.2242 Cell wall of B. subtilis + 0.0304 Lipoteichoic acid content + 0.076 Lipid composition of B. subtilis => 104.997 ADP + 104.987 Phosphate + Biomass + 0.000273109 apo-ACP in the cytosol. Biomass, encoded by (MANUAL) or (OPEN) or (PROBLEM).
- CoA + apo-ACP <=> Adenosine 3-5-bisphosphate + ACP in the cytosol. CoA:apo-[acyl-carrier-protein] pantetheinephosphotransferase (EC 2.7.8.7), encoded by peg.462 and peg.1594.
- H2O + Adenosine 3-5-bisphosphate => Phosphate + AMP + H+ in the cytosol. Adenosine 3',5'-bisphosphate 3'(2')-phosphohydrolase (EC 3.1.3.7), encoded by (MANUAL) or (OPEN) or (PROBLEM).
- Isobutyryl-CoA + ACP <=> CoA + isobutyryl-ACP in the cytosol. 2-methylpropionyl-CoA:[acyl-carrier-protein] transferase (EC 2.3.1.0), encoded by peg.1592.
- H+ + Malonyl-acyl-carrierprotein- + isobutyryl-ACP => CO2 + ACP + 4-methyl-3-oxo-pentanoyl-ACP in the cytosol. 2-methylpropionyl-ACP:malonyl-[acyl-carrier-protein] C-acyltransferase (decarboxylating) (EC 2.3.1.0), encoded by (peg.1134 and peg.1135) or (peg.1017 and peg.1135).
- Isovaleryl-CoA + ACP <=> CoA + isovaleryl-ACP in the cytosol. 3-methylbutanoyl-CoA:[acyl-carrier-protein] transferase (EC 2.3.1.0), encoded by peg.1592.
- H+ + Malonyl-acyl-carrierprotein- + isovaleryl-ACP => CO2 + ACP + 5-methyl-3-oxo-hexanoyl-ACP in the cytosol. 3-methylbutanoyl-ACP:malonyl-[acyl-carrier-protein] C-acyltransferase (decarboxylating) (EC 2.3.1.0), encoded by (peg.1134 and peg.1135) or (peg.1017 and peg.1135).
- CoA + 14-methyl-pentadecanoyl-ACP <=> fa6coa + ACP in the cytosol. 14-methyl-pentadecanoyl-ACP:[acyl-carrier-protein] transferase (EC 2.3.1.0), encoded by peg.1592.
- fa6coa + 1-isohexadecanoyl-sn-glycerol 3-phosphate => CoA + 1,2-diisohexadecanoyl-sn-glycerol 3-phosphate in the cytosol. isohexadecanoyl-1-acylglycerol-3-phosphate O-acyltransferase (EC 2.3.1.51), encoded by peg.954.
- H2O + 1,2-diisohexadecanoyl-sn-glycerol 3-phosphate => Phosphate + H+ + 1,2-Diisohexadecanoyl-sn-glycerol in the cytosol. isohexadecanoyl-phosphatidic acid phosphatase (EC 3.1.3.4), encoded by peg.2534.
- UDP-glucose + 1,2-Diisohexadecanoyl-sn-glycerol <=> UDP + Monoglucosyl-1,2 diisohexadecanoylglycerol in the cytosol. isohexadecanoyl-UDP-glucosyltransferase (monoglucosyl), encoded by peg.1337.
- 0.01816 phosphatidylethanolamine ditetradecanoyl + 0.07327 phosphatidylethanolamine dihexadecanoyl + 0.02483 phosphatidylethanolamine dioctadecanoyl + 0.005699 Phosphatidylglycerol ditetradecanoyl + 0.02308 Phosphatidylglycerol dihexadecanoyl + 0.007846 Phosphatidylglycerol dioctadecanoyl + 0.05369 Diisoheptadecanoylphosphatidylethanolamine + 0.1262 Dianteisoheptadecanoylphosphatidylethanolamine + 0.008684 Diisotetradecanoylphosphatidylethanolamine + 0.1459 Diisopentadecanoylphosphatidylethanolamine + 0.2473 Dianteisopentadecanoylphosphatidylethanolamine + 0.0341 Diisohexadecanoylphosphatidylethanolamine + 0.008709 Triglucosyl-1,2 dipalmitoylglycerol + 0.002095 Triglucosyl-1,2 dimyristoylglycerol + 0.003029 Triglucosyl-1,2 distearoylglycerol + 0.006468 Triglucosyl-1,2 diisoheptadecanoylglycerol + 0.0152 Triglucosyl-1,2 dianteisoheptadecanoylglycerol + 0.001002 Triglucosyl-1,2 diisotetradecanoylglycerol + 0.0171 Triglucosyl-1,2 diisopentadecanoylglycerol + 0.02897 Triglucosyl-1,2 dianteisopentadecanoylglycerol + 0.004053 Triglucosyl-1,2 diisohexadecanoylglycerol + 0.01694 Diisoheptadecanoylphosphatidylglycerol + 0.03982 Dianteisoheptadecanoylphosphatidylglycerol + 0.002726 Diisotetradecanoylphosphatidylglycerol + 0.04589 Diisopentadecanoylphosphatidylglycerol + 0.07776 Dianteisopentadecanoylphosphatidylglycerol + 0.01074 Diisohexadecanoylphosphatidylglycerol + 0.01447 Diglucosyl-1,2 dipalmitoylglycerol + 0.003517 Diglucosyl-1,2 dimyristoylglycerol + 0.004989 Diglucosyl-1,2 distearoylglycerol + 0.0107 Diglucosyl-1,2 diisoheptadecanoylglycerol + 0.02515 Diglucosyl-1,2 dianteisoheptadecanoylglycerol + 0.001682 Diglucosyl-1,2 diisotetradecanoylglycerol + 0.02855 Diglucosyl-1,2 diisopentadecanoylglycerol + 0.04838 Diglucosyl-1,2 dianteisopentadecanoylglycerol + 0.006735 Diglucosyl-1,2 diisohexadecanoylglycerol + 0.01119 Monoglucosyl-1,2 dipalmitoylglycerol + 0.00276 Monoglucosyl-1,2 dimyristoylglycerol + 0.003807 Monoglucosyl-1,2 distearoylglycerol + 0.008216 Monoglucosyl-1,2 diisoheptadecanoylglycerol + 0.01931 Monoglucosyl-1,2 dianteisoheptadecanoylglycerol + 0.00132 Monoglucosyl-1,2 diisotetradecanoylglycerol + 0.02224 Monoglucosyl-1,2 diisopentadecanoylglycerol + 0.03768 Monoglucosyl-1,2 dianteisopentadecanoylglycerol + 0.005208 Monoglucosyl-1,2 diisohexadecanoylglycerol + 0.002845 Palmitoyllysylphophatidylglycerol + 0.0006934 Myristoyllysylphophatidylglycerol + 0.0009777 Stearoyllysylphophatidylglycerol + 0.0021 Isoheptadecanoyllysylphophatidylglycerol + 0.004935 Anteisoheptadecanoyllysylphophatidylglycerol + 0.0003316 Isotetradecanoyllysylphophatidylglycerol + 0.005621 Isopentadecanoyllysylphophatidylglycerol + 0.009523 Anteisopentadecanoyllysylphophatidylglycerol + 0.001324 Isohexadecanoyllysylphophatidylglycerol + 0.0005977 Palmitoylcardiolipin (B. subtilis) + 0.0001484 Myristoylcardiolipin (B. subtilis) + 0.0002022 Stearoylcardiolipin (B. subtilis) + 0.0004375 Isoheptadecanoylcardiolipin (B. subtilis) + 0.001028 Anteisoheptadecanoylcardiolipin (B. subtilis) + 0.001192 Isopentadecanoylcardiolipin (B. subtilis) + 0.002019 Anteisopentadecanoylcardiolipin (B. subtilis) + 0.0002781 Isohexadecanoylcardiolipin (B. subtilis) <=> Lipid composition of B. subtilis in the cytosol. Lipid composition reaction (B. subtilis), encoded by (MANUAL) or (OPEN) or (PROBLEM).
- UDP-glucose + Monoglucosyl-1,2 diisohexadecanoylglycerol <=> UDP + Diglucosyl-1,2 diisohexadecanoylglycerol in the cytosol. isohexadecanoyl-UDP-glucosyltransferase (diglucosyl), encoded by peg.2198.
- UDP-glucose + Diglucosyl-1,2 diisohexadecanoylglycerol <=> UDP + Triglucosyl-1,2 diisohexadecanoylglycerol in the cytosol. isohexadecanoyl-UDP-glucosyltransferase (triglucosyl), encoded by (MANUAL) or (OPEN) or (PROBLEM).
- 24 CDPglycerol + Diglucosyl-1,2 diisohexadecanoylglycerol <=> 24 CMP + Isohexadecanoyllipoteichoic acid (n=24), linked, unsubstituted in the cytosol. isohexadecanoyl-lipoteichoic acid synthesis (n=24), linked, unsubstituted (EC 2.7.8.12), encoded by peg.3579.
- 24 ATP + 24 D-Alanine + Isohexadecanoyllipoteichoic acid (n=24), linked, unsubstituted => 24 PPi + 24 AMP + Isohexadecanoyllipoteichoic acid (n=24), linked, D-alanine substituted in the cytosol. isohexadecanoyl-lipoteichoic acid synthesis (n=24), unlinked, D-alanine substituted, encoded by peg.3558.
- 0.004866 Palmitoyllipoteichoic acid (n=24), linked, unsubstituted + 0.001122 Myristoyllipoteichoic acid (n=24), linked, unsubstituted + 0.001761 Stearoyllipoteichoic acid (n=24), linked, unsubstituted + 0.003687 Isoheptadecanoyllipoteichoic acid (n=24), linked, unsubstituted + 0.008667 Anteisoheptadecanoyllipoteichoic acid (n=24), linked, unsubstituted + 0.0005365 Isotetradecanoyllipoteichoic acid (n=24), linked, unsubstituted + 0.009356 Isopentadecanoyllipoteichoic acid (n=24), linked, unsubstituted + 0.01585 Anteisopentadecanoyllipoteichoic acid (n=24), linked, unsubstituted + 0.002264 Isohexadecanoyllipoteichoic acid (n=24), linked, unsubstituted + 0.002269 Palmitoyllipoteichoic acid (n=24), linked, glucose substituted + 0.0005201 Myristoyllipoteichoic acid (n=24), linked, glucose substituted + 0.0008257 Stearoyllipoteichoic acid (n=24), linked, glucose substituted + 0.001724 Isoheptadecanoyllipoteichoic acid (n=24), linked, glucose substituted + 0.004053 Anteisoheptadecanoyllipoteichoic acid (n=24), linked, glucose substituted + 0.0002488 Isotetradecanoyllipoteichoic acid (n=24), linked, glucose substituted + 0.00435 Isopentadecanoyllipoteichoic acid (n=24), linked, glucose substituted + 0.00737 Anteisopentadecanoyllipoteichoic acid (n=24), linked, glucose substituted + 0.001056 Isohexadecanoyllipoteichoic acid (n=24), linked, glucose substituted + 0.002032 Palmitoyllipoteichoic acid (n=24), linked, N-acetyl-D-glucosamine + 0.0004655 Myristoyllipoteichoic acid (n=24), linked, N-acetyl-D-glucosamine + 0.0007401 Stearoyllipoteichoic acid (n=24), linked, N-acetyl-D-glucosamine + 0.001545 Isoheptadecanoyllipoteichoic acid (n=24), linked, N-acetyl-D-glucosamine + 0.003631 Anteisoheptadecanoyllipoteichoic acid (n=24), linked, N-acetyl-D-glucosamine + 0.0002227 Isotetradecanoyllipoteichoic acid (n=24), linked, N-acetyl-D-glucosamine + 0.003895 Isopentadecanoyllipoteichoic acid (n=24), linked, N-acetyl-D-glucosamine + 0.006599 Anteisopentadecanoyllipoteichoic acid (n=24), linked, N-acetyl-D-glucosamine + 0.0009457 Isohexadecanoyllipoteichoic acid (n=24), linked, N-acetyl-D-glucosamine + 0.006441 Palmitoyllipoteichoic acid (n=24), linked, D-alanine substituted + 0.00148 Myristoyllipoteichoic acid (n=24), linked, D-alanine substituted + 0.002339 Stearoyllipoteichoic acid (n=24), linked, D-alanine substituted + 0.004889 Isoheptadecanoyllipoteichoic acid (n=24), linked, D-alanine substituted + 0.01149 Anteisoheptadecanoyllipoteichoic acid (n=24), linked, D-alanine substituted + 0.0007078 Isotetradecanoyllipoteichoic acid (n=24), linked, D-alanine substituted + 0.01236 Isopentadecanoyllipoteichoic acid (n=24), linked, D-alanine substituted + 0.02094 Anteisopentadecanoyllipoteichoic acid (n=24), linked, D-alanine substituted + 0.002997 Isohexadecanoyllipoteichoic acid (n=24), linked, D-alanine substituted <=> Lipoteichoic acid content in the cytosol. Lipoteichoic acid biosynthesis, encoded by (MANUAL) or (OPEN) or (PROBLEM).
- 24 UDP-N-acetylglucosamine + Isohexadecanoyllipoteichoic acid (n=24), linked, unsubstituted <=> 24 UDP + Isohexadecanoyllipoteichoic acid (n=24), linked, N-acetyl-D-glucosamine in the cytosol. isohexadecanoyl-lipoteichoic acid synthesis (n=24), linked, N-acetylglucosamine substituted (EC 2.7.8.-), encoded by peg.3559.
- 24 UDP-glucose + Isohexadecanoyllipoteichoic acid (n=24), linked, unsubstituted <=> 24 UDP + Isohexadecanoyllipoteichoic acid (n=24), linked, glucose substituted in the cytosol. isohexadecanoyl-lipoteichoic acid synthesis (n=24), linked, glucose substituted (EC 2.4.1.52), encoded by peg.3580.
- ATP + 1,2-Diisohexadecanoyl-sn-glycerol <=> ADP + 1,2-diisohexadecanoyl-sn-glycerol 3-phosphate in the cytosol. isohexadecanoyl-Diacylglycerol kinase (EC 2.7.1.107), encoded by peg.2534.
- CTP + 1,2-diisohexadecanoyl-sn-glycerol 3-phosphate <=> PPi + CDP-1,2-diisohexadecanoylglycerol in the cytosol. isohexadecanoyl-phosphatidate cytidylyltransferase (EC 2.7.7.41), encoded by peg.1657.
- Glycerol-3-phosphate + CDP-1,2-diisohexadecanoylglycerol <=> CMP + Diisohexadecanoylphosphatidylglycerophosphate in the cytosol. isohexadecanoyl-CDPdiacylglycerol:sn-glycerol-3-phosphate 3-phosphatidyltransferase (EC 2.7.8.5), encoded by peg.1695.
- H2O + Diisohexadecanoylphosphatidylglycerophosphate => Phosphate + H+ + Diisohexadecanoylphosphatidylglycerol in the cytosol. isohexadecanoyl-Phosphatidylglycerophosphate phosphohydrolase (EC 3.1.3.27), encoded by (MANUAL) or (OPEN) or (PROBLEM).
- 2 Diisohexadecanoylphosphatidylglycerol <=> Glycerol + Isohexadecanoylcardiolipin (B. subtilis) in the cytosol. isohexadecanoyl-cardiolipin synthase, encoded by (peg.3666) or (peg.3731).
- 2 Diisopentadecanoylphosphatidylglycerol <=> Glycerol + Isopentadecanoylcardiolipin (B. subtilis) in the cytosol. isopentadecanoyl-cardiolipin synthase, encoded by (peg.3666) or (peg.3731).
- 2 Diisotetradecanoylphosphatidylglycerol <=> Glycerol + Isotetradecanoylcardiolipin (B. subtilis) in the cytosol. isotetradecanoyl-cardiolipin synthase, encoded by (peg.3666) or (peg.3731).
- 2 Phosphatidylglycerol dihexadecanoyl <=> Glycerol + Palmitoylcardiolipin (B. subtilis) in the cytosol. palmitoyl-cardiolipin synthase, encoded by (peg.3666) or (peg.3731).
- 2 Diisoheptadecanoylphosphatidylglycerol <=> Glycerol + Isoheptadecanoylcardiolipin (B. subtilis) in the cytosol. isoheptadecanoyl-cardiolipin synthase, encoded by (peg.3666) or (peg.3731).
- H2O + Glycerophosphoglycerol <=> Glycerol-3-phosphate + Glycerol in the cytosol. Glycerophosphodiester phosphodiesterase (Glycerophosphoglycerol) (EC 3.1.4.46), encoded by (peg.214) or (peg.962) or (peg.2422).
- Glycerol-3-phosphate + CDP-1,2-dioctadecanoylglycerol <=> CMP + Phosphatidylglycerophosphate dioctadecanoyl in the cytosol. Phosphatidylglycerol synthase (n-C18:0) (EC 2.7.8.5), encoded by peg.1695.
- H2O + Phosphatidylglycerophosphate dioctadecanoyl => Phosphate + H+ + Phosphatidylglycerol dioctadecanoyl in the cytosol. phosphatidylglycerol phosphate phosphatase (n-C18:0) (EC 3.1.3.27), encoded by (MANUAL) or (OPEN) or (PROBLEM).
- ATP + L-Lysine + H+ + Phosphatidylglycerol dioctadecanoyl => PPi + AMP + Stearoyllysylphophatidylglycerol in the cytosol. stearoyl-lysylphosphatidylglycerol synthesis, encoded by (MANUAL) or (OPEN) or (PROBLEM).
- 2 Phosphatidylglycerol dioctadecanoyl <=> Glycerol + Stearoylcardiolipin (B. subtilis) in the cytosol. stearoyl-cardiolipin synthase, encoded by (peg.3666) or (peg.3731).
- 2 Dianteisoheptadecanoylphosphatidylglycerol <=> Glycerol + Anteisoheptadecanoylcardiolipin (B. subtilis) in the cytosol. anteisoheptadecanoyl-cardiolipin synthase, encoded by (peg.3666) or (peg.3731).
- 2 Dianteisopentadecanoylphosphatidylglycerol <=> Glycerol + Anteisopentadecanoylcardiolipin (B. subtilis) in the cytosol. anteisopentadecanoyl-cardiolipin synthase, encoded by (peg.3666) or (peg.3731).
- NAD + Glycerol <=> NADH + H+ + D-Glyceraldehyde in the cytosol. Glycerol:NAD+ oxidoreductase (EC 1.1.1.1), encoded by (peg.2704) or (peg.1847) or (peg.1032).
- D-fructose-1-phosphate <=> Glycerone-phosphate + D-Glyceraldehyde in the cytosol. D-Fructose 1-phosphate D-glyceraldehyde-3-phosphate-lyase (EC 4.1.2.13), encoded by peg.3719.
- Glycerone-phosphate + Iminoaspartate => 2 H2O + Phosphate + H+ + Quinolinate in the cytosol. quinolinate synthase (EC 2.5.1.72), encoded by peg.2788.
- 2 H+ + PRPP + Quinolinate => CO2 + PPi + Nicotinate ribonucleotide in the cytosol. Nicotinate-nucleotide:pyrophosphate phosphoribosyltransferase (EC 2.4.2.19), encoded by peg.2789.
- ATP + Nicotinate ribonucleotide <=> PPi + Deamido-NAD in the cytosol. ATP:nicotinamide-nucleotide adenylyltransferase (EC 2.7.7.1), encoded by peg.2567.
- ATP + NH3 + Deamido-NAD => NAD + PPi + AMP in the cytosol. Deamino-NAD+:ammonia ligase (AMP-forming) (EC 6.3.1.5), encoded by peg.314.
- PPi + Nicotinate ribonucleotide <=> H+ + PRPP + Niacin in the cytosol. Nicotinate D-ribonucleotide:pyrophosphate phosphoribosyltransferase (EC 2.4.2.11), encoded by peg.3178.
- H2O + L-Glutamine + PRPP => PPi + L-Glutamate + 5-Phosphoribosylamine in the cytosol. 5-Phosphoribosylamine:pyrophosphate phosphoribosyltransferase (EC 2.4.2.14), encoded by peg.650.
- H2O + N-Formyl-L-glutamate <=> L-Glutamate + Formate in the cytosol. N-Formyl-L-glutamate amidohydrolase (EC 3.5.1.68), encoded by (peg.1458) or (peg.1574).
- ATP + NH3 + L-Glutamate => ADP + Phosphate + L-Glutamine + H+ in the cytosol. L-Glutamate:ammonia ligase (ADP-forming) (EC 6.3.1.2), encoded by peg.1750.
- H2O + ATP + L-Glutamine + N-Formyl-GAR => ADP + Phosphate + L-Glutamate + H+ + 5'-Phosphoribosylformylglycinamidine in the cytosol. 5'-Phosphoribosylformylglycinamide:L-glutamine amido-ligase (EC 6.3.5.3), encoded by peg.647 and peg.648 and peg.649.
- L-Glutamate <=> D-Glutamate in the cytosol. L-Glutamate racemase (EC 5.1.1.3), encoded by peg.2842.
- H+ [extracellular] + D-Glutamate [extracellular] <=> H+ [cytosol] + D-Glutamate [cytosol]. D-glutamate transport in via proton symport, encoded by (BIOLOGIN) or (OPEN) or (PROBLEM).
- ATP + D-Glutamate + UDP-N-acetylmuramoyl-L-alanine => ADP + Phosphate + H+ + UDP-N-acetylmuramoyl-L-alanyl-D-glutamate in the cytosol. UDP-N-acetylmuramoyl-L-alanine:D-glutamate ligase(ADP-forming) (EC 6.3.2.9), encoded by peg.1522.
- ATP + meso-2,6-Diaminopimelate + UDP-N-acetylmuramoyl-L-alanyl-D-glutamate => ADP + Phosphate + H+ + UDP-N-acetylmuramoyl-L-alanyl-D-gamma-glutamyl-meso-2-6-diaminopimelate in the cytosol. UDP-N-acetylmuramoyl-L-alanyl-D-glutamate:meso-2,6- (EC 6.3.2.13), encoded by peg.1520.
- ATP + Ala-Ala + UDP-N-acetylmuramoyl-L-alanyl-D-gamma-glutamyl-meso-2-6-diaminopimelate => ADP + Phosphate + H+ + UDP-N-acetylmuramoyl-L-alanyl-D-glutamyl-6-carboxy-L-lysyl-D-alanyl- D-alanine in the cytosol. UDP-N-acetylmuramoyl-L-alanyl-D-glutamyl-meso-2,6- (EC 6.3.2.10), encoded by peg.457.
- Undecaprenylphosphate + UDP-N-acetylmuramoyl-L-alanyl-D-glutamyl-6-carboxy-L-lysyl-D-alanyl- D-alanine <=> UMP + Undecaprenyl-diphospho-N-acetylmuramoyl-L-alanyl-D-glutamyl-meso-2-6-diaminopimeloyl-D-alanyl-D-alanine in the cytosol. UDPMurAc(oyl-L-Ala-D-gamma-Glu-L-Lys-D-Ala-D-Ala):undecaprenyl- (EC 2.7.8.13), encoded by peg.1521.
- Uridine + dCTP <=> UMP + dCDP in the cytosol. dCTP:uridine 5'-phosphotransferase (EC 2.7.1.48), encoded by peg.2736.
- H2O + UMP => Phosphate + H+ + Uridine in the cytosol. Uridine 5'-monophosphate phosphohydrolase (EC 3.1.3.5), encoded by (peg.784) or (peg.733).
- dGTP + Uridine <=> UMP + dGDP in the cytosol. dGTP:uridine 5'-phosphotransferase (EC 2.7.1.48), encoded by peg.2736.
- ITP + Uridine <=> IDP + UMP in the cytosol. ITP:uridine 5'-phosphotransferase (EC 2.7.1.48), encoded by peg.2736.
- ATP + IDP <=> ADP + ITP in the cytosol. ATP:nucleoside-diphosphate phosphatransferase (EC 2.7.4.6), encoded by peg.2277.
- H2O + ITP => Phosphate + H+ + IDP in the cytosol. ITP diphosphohydrolase (EC 3.6.1.5), encoded by peg.2839.
- ITP + Cytidine <=> CMP + IDP in the cytosol. ITP:cytidine 5'-phosphotransferase (EC 2.7.1.48), encoded by peg.2736.
- H2O + 30 UDP-glucose + 30 UDP-N-acetyl-D-galactosamine <=> 30 UDP + 30 UMP + tcam in the cytosol. TECA4S, encoded by (peg.3574) or (peg.3575).
- UTP + Uridine <=> UDP + UMP in the cytosol. UTP:uridine 5'-phosphotransferase (EC 2.7.1.48), encoded by peg.2736.
- Uridine + dUTP <=> UMP + dUDP in the cytosol. dUTP:uridine 5'-phosphotransferase (EC 2.7.1.48), encoded by peg.2736.
- dATP + Uridine <=> UMP + dADP in the cytosol. dATP:uridine 5'-phosphotransferase (EC 2.7.1.48), encoded by peg.2736.
- H+ [extracellular] + UMP [extracellular] <=> H+ [cytosol] + UMP [cytosol]. UMP transport in via proton symport, encoded by (BIOLOGIN) or (OPEN) or (PROBLEM).
- ATP + UMP <=> ADP + UDP in the cytosol. ATP:nucleoside-phosphate phosphotransferase (EC 2.7.4.4), encoded by peg.1654.
- Uridine + TTP <=> UMP + dTDP in the cytosol. dTTP:uridine 5'-phosphotransferase (EC 2.7.1.48), encoded by peg.2736.
- ATP + Uridine <=> ADP + UMP in the cytosol. ATP:uridine 5'-phosphotransferase (EC 2.7.1.48), encoded by peg.2736.
- UDP-N-acetylglucosamine + Undecaprenylphosphate <=> UMP + Undecaprenyl diphospho N-acetyl-glucosamine in the cytosol. UDP-N-acetylglucosamine:undecaprenylphosphate N-acetylglucosamine -1-phosphate transferase (EC 2.7.8.33), encoded by peg.3559.
- GTP + Uridine <=> GDP + UMP in the cytosol. GTP:uridine 5'-phosphotransferase (EC 2.7.1.48), encoded by peg.2736.
- 45 UDPglucuronate + 45 UDP-N-acetyl-D-galactosamine <=> 45 UDP + 45 H+ + 45 UMP + teichuronic acid (GlcA + GalNac, 45 repeating unit) in the cytosol. teichuronic acid (n=45), unlinked, GalNAc-GlcA repeated, encoded by peg.3560 and peg.3561 and peg.3562 and peg.3563 and peg.3565 and peg.3566 and peg.3567.
- UDP-N-acetyl-D-mannosamine + Undecaprenyl diphospho N-acetyl-glucosamine <=> UDP + N-Acetyl-beta-D-mannosaminyl-1,4-N-acetyl-D- glucosaminyldiphosphoundecaprenol in the cytosol. UDP-N-acetyl-D-mannosamine:N-acetyl-beta-D- (EC 2.4.1.187), encoded by peg.3582.
- 45 CDPglycerol + N-Acetyl-beta-D-mannosaminyl-1,4-N-acetyl-D- glucosaminyldiphosphoundecaprenol <=> 45 CMP + Prenol-45n teichoic acid in the cytosol. CDP-glycerol:poly(glycerophosphate) glycerophosphotransferase (EC 2.7.8.12), encoded by peg.3583 and peg.3579.
- 45 UDP-glucose + Prenol-45n teichoic acid <=> 45 UDP + Prenol-45n teichoic acid-glucose substituted in the cytosol. Poly(glycerol-phosphate) alpha-glucosyltransferase (EC 2.4.1.52), encoded by peg.3580.
- Prenol-45n teichoic acid-glucose substituted + Peptidoglycan polymer (n-1 subunits) <=> Undecaprenylphosphate + glycerol teichoic acid (n=45), linked, glucose substituted in the cytosol. Teichoic acid (glucose substituted) export (EC 3.6.3.40), encoded by peg.3577 and peg.3578.
- Prenol-45n teichoic acid + Peptidoglycan polymer (n-1 subunits) <=> Undecaprenylphosphate + glycerol teichoic acid (n=45), linked, unsubstituted in the cytosol. Teichoic acid (unsubstituted) export (EC 3.6.3.40), encoded by peg.3577 and peg.3578.
- Prenol-45n teichoic acid-alanine substituted + Peptidoglycan polymer (n-1 subunits) <=> Undecaprenylphosphate + glycerol teichoic acid (n=45), linked, D-ala substituted in the cytosol. Teichoic acid (D-alanine substituted) export (EC 3.6.3.40), encoded by peg.3577 and peg.3578.
- 0.0145 tcam + 0.453 Peptidoglycan polymer (n subunits) + 0.016 glycerol teichoic acid (n=45), linked, unsubstituted + 0.0112 glycerol teichoic acid (n=45), linked, D-ala substituted + 0.00808 glycerol teichoic acid (n=45), linked, glucose substituted <=> Cell wall of B. subtilis + 0.48828 Peptidoglycan polymer (n-1 subunits) in the cytosol. Cell wall biosynthesis, encoded by peg.591.
- Undecaprenyl-diphospho-N-acetylmuramoyl--N-acetylglucosamine-L-ala-D-glu-meso-2-6-diaminopimeloyl-D-ala-D-ala + Peptidoglycan polymer (n-1 subunits) <=> Bactoprenyl diphosphate + Peptidoglycan polymer (n subunits) in the cytosol. Peptidoglycan subunit synthesis, encoded by (peg.2504) or (peg.1698).
- H2O + Bactoprenyl diphosphate => Phosphate + H+ + Undecaprenylphosphate in the cytosol. Undecaprenyl-diphosphate phosphohydrolase (EC 3.6.1.27), encoded by peg.3118.
- 45 ATP + 45 D-Alanine + Prenol-45n teichoic acid => 45 PPi + 45 AMP + Prenol-45n teichoic acid-alanine substituted in the cytosol. D-alanine-poly(phosphoribitol) ligase (EC 6.1.1.13), encoded by peg.3855 and peg.3856 and peg.3857 and peg.3858.
- ATP + dTMP <=> ADP + dTDP in the cytosol. ATP:dTMP phosphotransferase (EC 2.7.4.9), encoded by peg.28.
- NAD + TTP <=> NADP + dTDP in the cytosol. NAD kinase (dTTP) (EC 2.7.1.23), encoded by peg.1162.
- ATP + dTDP <=> ADP + TTP in the cytosol. ATP:nucleoside-diphosphate phosphatransferase (EC 2.7.4.6), encoded by peg.2277.
- Glucose-1-phosphate + TTP <=> PPi + dTDPglucose in the cytosol. dTTP:alpha-D-glucose-1-phosphate thymidylyltransferase (EC 2.7.7.24), encoded by peg.3789.
- dTDPglucose => H2O + dTDP-4-oxo-6-deoxy-D-glucose in the cytosol. dTDPglucose 4,6-hydro-lyase (EC 4.2.1.46), encoded by peg.3788.
- TTP + Cytidine <=> CMP + dTDP in the cytosol. dTTP:cytidine 5'-phosphotransferase (EC 2.7.1.48), encoded by peg.2736.
- 0.884 dATP + 0.6692 dGTP + 0.6684 dCTP + 0.8807 TTP <=> 3.1023 PPi + DNA in the cytosol. DNA synthesis, encoded by (peg.1 and peg.2902 and peg.4050 and peg.2239 and peg.2926 and peg.2525 and peg.2901 and peg.2 and peg.19 and peg.2559 and peg.31 and peg.663 and peg.662 and peg.1661 and peg.1573 and peg.4096 and peg.7 and peg.6 and peg.2283 and peg.1813 and peg.1812 and peg.1596 and peg.1614 and peg.2326 and peg.2325 and peg.606 and peg.2055) or (peg.1 and peg.2902 and peg.4050 and peg.2239 and peg.2926 and peg.2525 and peg.2901 and peg.2 and peg.19 and peg.2559 and peg.31 and peg.663 and peg.662 and peg.1661 and peg.1573 and peg.4096 and peg.7 and peg.6 and peg.2283 and peg.1813 and peg.1812 and peg.1596 and peg.1614 and peg.2326 and peg.2325 and peg.606 and peg.1342).
- NAD + dATP <=> NADP + dADP in the cytosol. NAD kinase (dATP) (EC 2.7.1.23), encoded by peg.1162.
- dATP + GMP <=> GDP + dADP in the cytosol. guanylate kinase (GMP:dATP) (EC 2.7.4.8), encoded by peg.1570.
- dATP + Cytidine <=> CMP + dADP in the cytosol. dATP:cytidine 5'-phosphotransferase (EC 2.7.1.48), encoded by peg.2736.
- ATP + dADP <=> ADP + dATP in the cytosol. ATP:nucleoside-diphosphate phosphatransferase (EC 2.7.4.6), encoded by peg.2277.
- ATP + dAMP <=> ADP + dADP in the cytosol. ATP:AMP phosphotransferase (EC 2.7.4.3), encoded by peg.137.
- dUTP + Cytidine <=> CMP + dUDP in the cytosol. dUTP:cytidine 5'-phosphotransferase (EC 2.7.1.48), encoded by peg.2736.
- ATP + dUDP <=> ADP + dUTP in the cytosol. ATP:nucleoside-diphosphate phosphatransferase (EC 2.7.4.6), encoded by peg.2277.
- H2O + dUTP => PPi + dUMP in the cytosol. dUTP nucleotidohydrolase (EC 3.6.1.19), encoded by (peg.1770) or (peg.2006).
- 5-10-Methylenetetrahydrofolate + dUMP => dTMP + Dihydrofolate in the cytosol. 5,10-Methylenetetrahydrofolate:dUMP C-methyltransferase (EC 2.1.1.45), encoded by (peg.1772) or (peg.2188).
- H+ [extracellular] + dTMP [extracellular] <=> H+ [cytosol] + dTMP [cytosol]. dTMP transport in/out via proton symport, encoded by (BIOLOGIN) or (OPEN) or (PROBLEM).
- ATP + Thymidine <=> ADP + dTMP in the cytosol. ATP:thymidine 5'-phosphotransferase (EC 2.7.1.21), encoded by peg.3713.
- H2O + dTMP => Phosphate + H+ + Thymidine in the cytosol. Thymidylate 5'-phosphohydrolase (EC 3.1.3.5), encoded by (peg.784) or (peg.733).
- Phosphate + H+ + Thymidine <=> Thymine + deoxyribose-1-phosphate in the cytosol. Thymidine:orthophosphate deoxyribosyltransferase (EC 2.4.2.4), encoded by (MANUAL) or (OPEN) or (PROBLEM).
- Phosphate + H+ + Deoxyinosine <=> HYXN + deoxyribose-1-phosphate in the cytosol. Deoxyinosine:orthophosphate ribosyltransferase (EC 2.4.2.1), encoded by (peg.2354) or (peg.1967).
- H+ [extracellular] + HYXN [extracellular] <=> H+ [cytosol] + HYXN [cytosol]. Hypoxanthine ion-coupled transport, encoded by (peg.3002) or (peg.637) or (peg.3249 and peg.3250) or (peg.2211) or (peg.3799).
- Phosphate + H+ + Inosine <=> HYXN + Ribose 1-phosphate in the cytosol. inosine:orthophosphate ribosyltransferase (EC 2.4.2.1), encoded by (peg.2354) or (peg.1967).
- PRPP + HYXN => PPi + IMP in the cytosol. IMP:pyrophosphate phosphoribosyltransferase (EC 2.4.2.8), encoded by peg.68.
- H2O + NAD + IMP <=> NADH + H+ + XMP in the cytosol. IMP:NAD+ oxidoreductase (EC 1.1.1.205), encoded by peg.9.
- H2O + ATP + L-Glutamine + XMP => PPi + AMP + L-Glutamate + H+ + GMP in the cytosol. Xanthosine-5'-phosphate:L-glutamine amido-ligase (AMP-forming) (EC 6.3.5.2), encoded by peg.636.
- 2-Oxoglutarate + L-Leucine <=> L-Glutamate + 4MOP in the cytosol. L-Leucine:2-oxoglutarate aminotransferase (EC 2.6.1.6), encoded by (peg.240) or (peg.3860).
- 2-Oxoglutarate + N-Acetylornithine <=> L-Glutamate + 2-Acetamido-5-oxopentanoate in the cytosol. N2-Acetyl-L-ornithine:2-oxoglutarate aminotransferase (EC 2.6.1.11), encoded by peg.1123.
- L-Glutamate + Formamide => H2O + N-Formimino-L-glutamate in the cytosol. N-Formimino-L-glutamate formiminohydrolase (EC 3.5.3.8), encoded by peg.3943.
- 2-Oxoglutarate + GABA <=> L-Glutamate + 4-Oxobutanoate in the cytosol. 4-Aminobutanoate:2-oxoglutarate aminotransferase (EC 2.6.1.19), encoded by peg.391.
- 2 L-Glutamate + Oxidizedferredoxin <=> 2-Oxoglutarate + L-Glutamine + 2 H+ + Reducedferredoxin in the cytosol. L-Glutamate:ferredoxin oxidoreductase (transaminating) (EC 1.4.7.1), encoded by peg.660.
- 2-Oxoglutarate [extracellular] + H+ [extracellular] <=> 2-Oxoglutarate [cytosol] + H+ [cytosol]. 2-oxoglutarate transport in via proton symport (EC 2.A.1.6.-), encoded by (peg.1858) or (peg.757) or (peg.2779).
- 2-Oxoglutarate + H+ => CO2 + 4-Oxobutanoate in the cytosol. 2-Oxoglutarate carboxy-lyase (EC 4.1.1.71), encoded by peg.3085.
- H2O + NADP + 4-Oxobutanoate <=> NADPH + Succinate + 2 H+ in the cytosol. Succinate-semialdehyde:NADP+ oxidoreductase (EC 1.2.1.16), encoded by peg.392.
- Succinate [extracellular] + H+ [extracellular] <=> Succinate [cytosol] + H+ [cytosol]. succinate transporter in/out via proton symport (EC 2.A.56.-.-), encoded by peg.444 and peg.447.
- Succinyl-CoA + Acetoacetate <=> Succinate + Acetoacetyl-CoA in the cytosol. Succinyl-CoA:3-oxo-acid CoA-transferase (EC 2.8.3.5), encoded by peg.3903 and peg.3904.
- ATP + CoA + Succinate <=> ADP + Phosphate + Succinyl-CoA in the cytosol. Succinate:CoA ligase (ADP-forming) (EC 6.2.1.5), encoded by peg.1611 and peg.1612.
- Succinyl-CoA + Dihydrolipoamide <=> CoA + S-Succinyldihydrolipoamide in the cytosol. succinyl-CoA:enzyme N6-(dihydrolipoyl)lysine S-succinyltransferase (EC 2.3.1.61), encoded by peg.1941.
- Lipoamide + 3-Carboxy-1-hydroxypropyl-ThPP <=> TPP + S-Succinyldihydrolipoamide in the cytosol. 3-Carboxy-1-hydroxypropyl-ThPP:lipoamde (EC 1.2.4.2), encoded by peg.1942.
- Pyruvate + TPP + H+ => CO2 + 2-Hydroxyethyl-ThPP in the cytosol. pyruvate:thiamin diphosphate acetaldehydetransferase (EC 1.2.4.1), encoded by (peg.1460 and peg.1461) or (peg.2833 and peg.2834) or (peg.3608).